One subsystem of 1349.244 (emmamglass/Bacterial_Pathogens_GENRE_Database), a genome-scale metabolic model of Streptococcus uberis: 19 reactions and 31 genes.
The model file names no subsystems; reactions are grouped by the subsystem or pathway that their identifiers have in BiGG, VMH, KEGG or MetaCyc, so a group may be only a fragment of its pathway.
Gene identifiers with a prefix, such as crn:CAR_c01630, appear to be sequence matches in KEGG and can belong to other species.

- ATP + Glycerate <=> ADP + H+ + 2-Phospho-D-glycerate in the cytosol. ATP:(R)-glycerate 2-phosphotransferase (EC 2.7.1.-, 2.7.1.165, 2.7.1.31), encoded by crn:CAR_c01630 or sub:SUB1728 or caer:CSV91_07250.
- NADP + beta-D-Glucose <=> Gluconolactone + NADPH + H+ in the cytosol. beta-D-Glucose:NADP+ 1-oxoreductase (EC 1.1.1.119, 1.1.1.47), encoded by boj:CBF45_02215.
- NAD + beta-D-Glucose <=> NADH + H+ + Gluconolactone in the cytosol. beta-D-Glucose:NAD+ 1-oxoreductase (EC 1.1.1.118, 1.1.1.47), encoded by boj:CBF45_02215.
- Ribose 1-phosphate <=> alpha-D-Ribose 5-phosphate in the cytosol. Phosphoglucomutase (EC 5.4.2.2, 5.4.2.7), encoded by salx:SALLE_v1c03860 or sub:SUB0946 or sub:SUB1049.
- D-Xylulose5-phosphate + alpha-D-Ribose 5-phosphate <=> Glyceraldehyde3-phosphate + Sedoheptulose7-phosphate in the cytosol. Transketolase (EC 2.2.1.1), encoded by sub:SUB0291 or apv:Apar_0129 or sub:SUB1758 or sub:SUB1757.
- Sedoheptulose7-phosphate + Glyceraldehyde3-phosphate <=> D-fructose-6-phosphate + D-Erythrose4-phosphate in the cytosol. Transaldolase (EC 2.2.1.2), encoded by sub:SUB1428 or sub:SUB0161.
- D-Xylulose5-phosphate + D-Erythrose4-phosphate <=> Glyceraldehyde3-phosphate + 6-O-phosphonato-beta-D-fructofuranose in the cytosol. D-Fructose 6-phosphate:D-glyceraldehyde-3-phosphate glycolaldehyde transferase (EC 2.2.1.1), encoded by sub:SUB0291 or apv:Apar_0129 or sub:SUB1758 or sub:SUB1757.
- deoxyribose-5-phosphate <=> Acetaldehyde + Glyceraldehyde3-phosphate in the cytosol. 2-Deoxy-D-Ribose-5-Phosphate Acetaldehyde-Lyase (D-Glyceraldehyde-3-Phosphate-Forming) (EC 4.1.2.4), encoded by sub:SUB0952.
- 2-Keto-3-deoxy-6-phosphogluconate <=> Pyruvate + Glyceraldehyde3-phosphate in the cytosol. 2-Dehydro-3-Deoxy-D-Gluconate-6-Phosphate D-Glyceraldehyde-3-Phosphate-Lyase (EC 4.1.2.-, 4.1.2.14), encoded by sub:SUB1204 or sub:SUB1601.
- ATP + 2-keto-3-deoxygluconate <=> 2-Dehydro-3-deoxy-D-galactonate 6-phosphate + ADP + H+ in the cytosol. ATP:2-dehydro-3-deoxy-D-gluconate 6-phosphotransferase (EC 2.7.1.45), encoded by sub:SUB1207 or sub:SUB1602 or pse:NH8B_4087.
- D-Ribose + ATP <=> ADP + H+ + ribose-5-phosphate in the cytosol. Ribokinase (EC 2.7.1.15), encoded by mbj:KQ51_01759 or sfr:Sfri_3407 or sub:SUB1311 or thq:T2812B_09120.
- ribose-5-phosphate + ATP <=> AMP + H+ + PRPP in the cytosol. 5-phosphoribose pyrophosphorylase (EC 2.7.6.1), encoded by sub:SUB0850 or sub:SUB0020.
- ribose-5-phosphate <=> D-Ribulose5-phosphate in the cytosol. 5-phosphoribose isomerase (EC 5.3.1.6), encoded by sub:SUB1050.
- D-Ribulose5-phosphate <=> D-Xylulose5-phosphate in the cytosol. Erythrose-4-Phosphate Epimerase (EC 5.1.3.1), encoded by sub:SUB1640.
- NADP + 6-Phospho-D-gluconate <=> NADPH + CO2 + D-Ribulose5-phosphate in the cytosol. Phosphogluconate Dehydrogenase (Decarboxylating) (EC 1.1.1.351, 1.1.1.44), encoded by sub:SUB0199 or snu:SPNA45_01674.
- GLCN + ATP <=> 6-Phospho-D-gluconate + ADP + H+ in the cytosol. Gluconokinase (EC 2.7.1.12), encoded by sub:SUB0201.
- 6-phospho-D-glucono-1-5-lactone + H2O <=> H+ + 6-Phospho-D-gluconate in the cytosol. 6-Phosphogluconolactonase (EC 3.1.1.31), encoded by sub:SUB1117.
- deoxyribose-1-phosphate <=> deoxyribose-5-phosphate in the cytosol. 2-Deoxy-D-ribose 1-phosphate 1,5-phosphomutase (EC 5.4.2.7), encoded by sub:SUB1049.
- deoxyribose-5-phosphate + ADP + H+ <=> Thyminose + ATP in the cytosol. Deoxyribokinase (EC 2.7.1.15), encoded by mbj:KQ51_01759 or sfr:Sfri_3407 or sub:SUB1311 or thq:T2812B_09120.

Genes: crn:CAR_c01630, sub:SUB1728, caer:CSV91_07250, boj:CBF45_02215, sub:SUB0850, sub:SUB0020, salx:SALLE_v1c03860, sub:SUB0946, sub:SUB1049, sub:SUB1207, sub:SUB1602, pse:NH8B_4087, sub:SUB1428, sub:SUB0161, mbj:KQ51_01759, sfr:Sfri_3407, sub:SUB1311, thq:T2812B_09120, sub:SUB0291, apv:Apar_0129, sub:SUB1758, sub:SUB1757, sub:SUB0201, sub:SUB0952, sub:SUB1640, sub:SUB1204, sub:SUB1601, sub:SUB1117, sub:SUB0199, snu:SPNA45_01674, sub:SUB1050

Subsystem: Pentose phosphate pathway